# Phospholipid Biosynthesis CL(16:0/16:0/14:0/18:1(9Z)) (SMP0121582, PW122890)

Organism: Pseudomonas aeruginosa
Category: Metabolite Pathway / Metabolic
Propagated by homology from SMP0001271

## Summary
Phospholipids are membrane components in P. aeruginosa. All phospholipids contain sn-glycerol-3-phosphate esterified with fatty acids at the sn-1 and sn-2 positions. The reaction starts from a glycerone phosphate (dihydroxyacetone phosphate) produced in glycolysis. The glycerone phosphate is transformed into an sn-glycerol 3-phosphate (glycerol 3 phosphate) by NADPH-driven glycerol-3-phosphate dehydrogenase. sn-Glycerol 3-phosphate is transformed to a 1-acyl-sn-glycerol 3-phosphate (lysophosphatidic acid). This can be achieved by an sn-glycerol-3-phosphate acyltransferase that interacts either with a long-chain acyl-CoA or with an acyl-[acp]. The 1-acyl-sn-glycerol 3-phosphate is transformed into a 1,2-diacyl-sn-glycerol 3-phosphate (phosphatidic acid) through a 1-acylglycerol-3-phosphate O-acyltransferase. This compound is then converted into a CPD-diacylglycerol through a CTP phosphatidate cytididyltransferase. CPD-diacylglycerol can be transformed either into an L-1-phosphatidylserine or an L-1-phosphatidylglycerol-phosphate through a phosphatidylserine synthase or a phosphatidylglycerophosphate synthase, respectively. The L-1-phosphatidylserine transforms into L-1-phosphatidylethanolamine through a phosphatidylserine decarboxylase. On the other hand, L-1-phosphatidylglycerol-phosphate gets transformed into an L-1-phosphatidyl-glycerol through a phosphatidylglycerophosphatase. These 2 products combine to produce a cardiolipin and an ethanolamine. The L-1 phosphatidyl-glycerol can also interact with cardiolipin synthase resulting in a glycerol and a cardiolipin.

## Reactions and transport
1. Dihydroxyacetone phosphate + Hydrogen Ion + NADPH => NADP + Glycerol 3-phosphate; catalysed by glycerol-3-phosphate dehydrogenase (aerobic); EC 1.1.1.94
2. CDP-DG(14:0/18:1(9Z)) + Glycerol 3-phosphate => Cytidine monophosphate + Hydrogen Ion + PGP(14:0/18:1(9Z)); EC 2.7.8.5
3. Water + PGP(14:0/18:1(9Z)) => PG(14:0/18:1(9Z)) + Phosphate; catalysed by phosphatidylglycerophosphatase
4. PG(14:0/18:1(9Z)) + PG(16:0/16:0) => CL(16:0/16:0/14:0/18:1(9Z)) + Glycerol; catalysed by cardiolipin synthase (clsA); EC 2.7.8.-
5. acyl-[acp] + Glycerol 3-phosphate => a holo-[acyl-carrier protein] + LPA(16:0/0:0); catalysed by Glycerol-3-phosphate acyltransferase (plsB); EC 2.3.1.15
6. LPA(16:0/0:0) + acyl-[acp] => a holo-[acyl-carrier protein] + PA(16:0/16:0); EC 2.3.1.51
7. Cytidine triphosphate + Hydrogen Ion + PA(16:0/16:0) => Pyrophosphate + CDP-DG(16:0/16:0)
8. L-Serine + CDP-DG(16:0/16:0) => Cytidine monophosphate + Hydrogen Ion + PS(16:0/16:0)
9. Hydrogen Ion + PS(16:0/16:0) => PE(16:0/16:0) + Carbon dioxide; catalysed by Phosphatidylserine decarboxylase proenzyme (psd)
10. PG(14:0/18:1(9Z)) + PE(16:0/16:0) => CL(16:0/16:0/14:0/18:1(9Z)) + Ethanolamine
11. Palmityl-CoA + LPA(16:0/0:0) => Coenzyme A + PA(16:0/16:0)
12. Palmityl-CoA + Glycerol 3-phosphate => Coenzyme A + LPA(16:0/0:0); catalysed by Glycerol-3-phosphate acyltransferase (plsB)

## Linked pathways
Glycolysis and Pyruvate Dehydrogenase (SMP0000807) via Dihydroxyacetone phosphate

## Proteins
Cardiolipin synthase A (clsA, B7V5T6); acyl-[acp]; Phosphatidylserine decarboxylase proenzyme (psd, A6VD70); Glycerol-3-phosphate acyltransferase (plsB, B7V2U0)

## Metabolites
CDP-DG(14:0/18:1(9Z)); CDP-DG(16:0/16:0); CL(16:0/16:0/14:0/18:1(9Z)); Carbon dioxide; Coenzyme A; Cytidine monophosphate; Cytidine triphosphate; Dihydroxyacetone phosphate; Ethanolamine; Glycerol; Glycerol 3-phosphate; Hydrogen Ion; L-Serine; LPA(16:0/0:0); NADP; NADPH; PA(16:0/16:0); PE(16:0/16:0); PG(14:0/18:1(9Z)); PG(16:0/16:0); PGP(14:0/18:1(9Z)); PS(16:0/16:0); Palmityl-CoA; Phosphate; Pyrophosphate; Water; a holo-[acyl-carrier protein]

## References
PMID 17038190, PMID 28767643, PMID 8654980, PMID 10984043, PMID 19047519